A KEGG organism pathway
Organism: Mycobacterium tuberculosis F11 (Prokaryotes > Bacteria > Actinomycetota > Mycobacterium)
The steps and any description are KEGG's general ones. This genome's genes are matched to them by orthology.

[Genes]
- TBFG_11038: transcription-repair coupling factor mfd [K03723; EC 5.6.2.4]
- TBFG_11654: excinuclease ABC subunit A (DNA-binding ATPase) uvrA [K03701]
- TBFG_11649: excinuclease ABC subunit B (helicase) uvrB [K03702]
- TBFG_11449: excinuclease ABC subunit C (nuclease) uvrC [K03703]
- TBFG_10967: ATP-dependent DNA helicase II uvrD1 [K03657; EC 5.6.2.4]
- TBFG_13220: ATP-dependent DNA helicase II uvrD2 [K03657; EC 5.6.2.4]
- TBFG_13224: hypothetical ATP-dependent DNA helicase [K03657; EC 5.6.2.4]
- TBFG_11645: DNA polymerase I polA [K02335; EC 2.7.7.7]
- TBFG_13029: DNA ligase [NAD dependent] ligA [K01972; EC 6.5.1.2]
- TBFG_10878: DNA helicase ercc3 [K10843; EC 5.6.2.4]

The pathway described above: Nucleotide excision repair - Mycobacterium tuberculosis F11
KEGG pathway mtf03420
Class: Genetic Information Processing > Replication and repair
